# Arginine biosynthesis - Propionibacterium freudenreichii subsp. freudenreichii DSM 20271
KEGG pathway pfre00220
Organism: Propionibacterium freudenreichii subsp. freudenreichii DSM 20271 (Prokaryotes > Bacteria > Actinomycetota > Propionibacterium)
Projected from a reference pathway through KEGG orthologs, so not all of it need apply to this organism.
Class: Metabolism > Amino acid metabolism

Ornithine biosynthesis, glutamate => ornithine (module M00028, complete in this genome)
(1) L-Glutamate => N-Acetyl-L-glutamate. Acetyl-CoA + L-Glutamate <=> CoA + N-Acetyl-L-glutamate (R00259, EC 2.3.1.1). Catalysed by glutamate N-acetyltransferase / amino-acid N-acetyltransferase: RM25_1320.
(2) N-Acetyl-L-glutamate => N-Acetyl-L-glutamate 5-phosphate. ATP + N-Acetyl-L-glutamate <=> ADP + N-Acetyl-L-glutamate 5-phosphate (R02649, EC 2.7.2.8). Catalysed by acetylglutamate kinase: RM25_1319.
(3) N-Acetyl-L-glutamate 5-phosphate => N-Acetyl-L-glutamate 5-semialdehyde. N-Acetyl-L-glutamate 5-semialdehyde + Orthophosphate + NADP+ <=> N-Acetyl-L-glutamate 5-phosphate + NADPH + H+ (R03443, EC 1.2.1.38). Catalysed by N-acetyl-gamma-glutamyl-phosphate reductase: RM25_1321.
(4) N-Acetyl-L-glutamate 5-semialdehyde => N-Acetylornithine. N-Acetylornithine + 2-Oxoglutarate <=> N-Acetyl-L-glutamate 5-semialdehyde + L-Glutamate (R02283, EC 2.6.1.11). Catalysed by acetylornithine/N-succinyldiaminopimelate aminotransferase: RM25_1318.
(5) N-Acetylornithine <=> L-Ornithine. N-Acetylornithine + L-Glutamate <=> L-Ornithine + N-Acetyl-L-glutamate (R02282, EC 2.3.1.35). Catalysed by glutamate N-acetyltransferase / amino-acid N-acetyltransferase: RM25_1320.

Arginine biosynthesis, ornithine => arginine (module M00844, complete in this genome)
(1) Carbamoyl phosphate + L-Ornithine => L-Citrulline. Carbamoyl phosphate + L-Ornithine <=> Orthophosphate + L-Citrulline (R01398, EC 2.1.3.3). Catalysed by ornithine carbamoyltransferase: RM25_2187.
(2) L-Citrulline + L-Aspartate => N-(L-Arginino)succinate. ATP + L-Citrulline + L-Aspartate <=> AMP + Diphosphate + N-(L-Arginino)succinate (R01954, EC 6.3.4.5). Catalysed by argininosuccinate synthase: RM25_0154.
(3) N-(L-Arginino)succinate => L-Arginine + Fumarate. N-(L-Arginino)succinate <=> Fumarate + L-Arginine (R01086, EC 4.3.2.1). Catalysed by argininosuccinate lyase: RM25_1316.

Ornithine-ammonia cycle (module M00978, partly present)
(1) Ammonia => L-Glutamine. ATP + L-Glutamate + Ammonia <=> ADP + Orthophosphate + L-Glutamine (R00253, EC 6.3.1.2). Catalysed by glutamine synthetase: RM25_1513, RM25_1519.
(2) L-Glutamine => Carbamoyl phosphate. 2 ATP + L-Glutamine + HCO3- + H2O <=> 2 ADP + Orthophosphate + L-Glutamate + Carbamoyl phosphate (R00575, EC 6.3.5.5). Catalysed by carbamoyl-phosphate synthase large subunit: RM25_1044; carbamoyl-phosphate synthase small subunit: RM25_1043.
(3) Carbamoyl phosphate => L-Citrulline. Reaction R01398 (RM25_2187), as in step 1 of module M00844.
(4) L-Citrulline => N-(L-Arginino)succinate. Reaction R01954 (RM25_0154), as in step 2 of module M00844.
(5) N-(L-Arginino)succinate => L-Arginine. Reaction R01086 (RM25_1316), as in step 3 of module M00844.
(6) L-Arginine => CO2 + Ammonia. Reaction R13308. No gene is listed for this step.

Further reactions
  L-Glutamate <=> Ammonia. L-Glutamate + NADP+ + H2O <=> 2-Oxoglutarate + Ammonia + NADPH + H+ (R00248, EC 1.4.1.4). Catalysed by glutamate dehydrogenase (NADP+): RM25_1675.
  L-Glutamine => Ammonia. L-Glutamine + H2O <=> L-Glutamate + Ammonia (R00256, EC 3.5.1.2, 6.3.5.5). Catalysed by carbamoyl-phosphate synthase large subunit: RM25_1044; carbamoyl-phosphate synthase small subunit: RM25_1043; phosphoribosylformylglycinamidine synthase subunit PurQ / glutaminase: RM25_0381.
  2-Oxoglutarate => L-Glutamate. L-Alanine + 2-Oxoglutarate <=> Pyruvate + L-Glutamate (R00258, EC 2.6.1.2). Catalysed by alanine-synthesizing transaminase: RM25_1322.

Modules complete in this genome
  Ornithine biosynthesis, glutamate => ornithine (M00028)
  Arginine biosynthesis, ornithine => arginine (M00844)
